One subsystem of SRR9274945.asm1 (Gibbons-Lab/2021_microbiome_course_data), a genome-scale metabolic model of an organism or community that the file does not name: 27 reactions and 18 genes.
The model file names no subsystems; reactions are grouped by the subsystem or pathway that their identifiers have in BiGG, VMH, KEGG or MetaCyc, so a group may be only a fragment of its pathway.

1. 4-aminobutyrate transaminase, EC 2.6.1.19
   4-Aminobutanoate + 2-Oxoglutarate => L-Glutamate + Succinic semialdehyde  (cytosol)
   Genes: k141_20_365

2. N-acetylglutamate synthase, EC 2.3.1.1
   Acetyl-CoA + L-Glutamate => N-Acetyl-L-glutamate + Coenzyme A + H+  (cytosol)
   Genes: k141_20_363 or k141_20_364

3. Acetylglutamate kinase, EC 2.7.2.8
   N-Acetyl-L-glutamate + ATP => N-Acetyl-L-glutamyl 5-phosphate + ADP  (cytosol)
   Genes: k141_20_364

4. N-acetyl-g-glutamyl-phosphate reductase, EC 1.2.1.38
   N-Acetyl-L-glutamate 5-semialdehyde + Nicotinamide adenine dinucleotide phosphate + Phosphate <=> N-Acetyl-L-glutamyl 5-phosphate + H+ + Nicotinamide adenine dinucleotide phosphate - reduced  (cytosol)
   Genes: k141_20_362

5. Acetylornithine transaminase, EC 2.6.1.11
   N2-Acetyl-L-ornithine + 2-Oxoglutarate <=> N-Acetyl-L-glutamate 5-semialdehyde + L-Glutamate  (cytosol)
   Genes: k141_20_365

6. Glutamate 5-kinase, EC 2.7.2.11
   ATP + L-Glutamate => ADP + L-Glutamate 5-phosphate  (cytosol)
   Genes: k141_16_426 or k141_20_403

7. Glutamate-5-semialdehyde dehydrogenase, EC 1.2.1.41
   L-Glutamate 5-phosphate + H+ + Nicotinamide adenine dinucleotide phosphate - reduced => L-Glutamate 5-semialdehyde + Nicotinamide adenine dinucleotide phosphate + Phosphate  (cytosol)
   Genes: k141_20_403

8. L-glutamate 5-semialdehyde dehydratase (spontaneous)
   L-Glutamate 5-semialdehyde => 1-Pyrroline-5-carboxylate + H2O + H+  (cytosol)
   Genes: none (spontaneous)

9. Pyrroline-5-carboxylate reductase, EC 1.5.1.2
   1-Pyrroline-5-carboxylate + 2 H+ + Nicotinamide adenine dinucleotide phosphate - reduced => Nicotinamide adenine dinucleotide phosphate + L-Proline  (cytosol)
   Genes: k141_16_61

10. Pyrroline-5-carboxylate reductase(nadh), EC 1.5.1.2, 1.5.99.8
   1-Pyrroline-5-carboxylate + 2 H+ + Nicotinamide adenine dinucleotide - reduced => Nicotinamide adenine dinucleotide + L-Proline  (cytosol)
   Genes: k141_16_61

11. Ornithine transaminase, EC 2.6.1.13
   2-Oxoglutarate + Ornithine <=> L-Glutamate 5-semialdehyde + L-Glutamate  (cytosol)
   Genes: k141_20_365

12. Glutamate 5 semialdehyde dehydrogenase, EC 1.2.1.41
   L-Glutamate 5-phosphate + H+ + Nicotinamide adenine dinucleotide - reduced => L-Glutamate 5-semialdehyde + Nicotinamide adenine dinucleotide + Phosphate  (cytosol)
   Genes: k141_20_403

13. Succinate-semialdehyde dehydrogenase (NAD), EC 1.2.1.16, 1.2.1.24
   H2O + Nicotinamide adenine dinucleotide + Succinic semialdehyde => 2 H+ + Nicotinamide adenine dinucleotide - reduced + Succinate  (cytosol)
   Genes: k141_16_351

14. Succinate-semialdehyde dehydrogenase (NADP), EC 1.2.1.16, 1.2.1.79
   H2O + Nicotinamide adenine dinucleotide phosphate + Succinic semialdehyde => 2 H+ + Nicotinamide adenine dinucleotide phosphate - reduced + Succinate  (cytosol)
   Genes: k141_16_351

15. Acetylornithine deacetylase, EC 3.5.1.14, 3.5.1.16
   N2-Acetyl-L-ornithine + H2O => Acetate + Ornithine  (cytosol)
   Genes: k141_20_301 or k141_20_363

16. Ornithine carbamoyltransferase, EC 2.1.3.3
   Carbamoyl phosphate + Ornithine <=> L-Citrulline + H+ + Phosphate  (cytosol)
   Genes: k141_20_366

17. Argininosuccinate synthase, EC 6.3.4.5
   L-Aspartate + ATP + L-Citrulline => AMP + N(omega)-(L-Arginino)succinate + H+ + Diphosphate  (cytosol)
   Genes: k141_20_368 or k141_20_369

18. Argininosuccinate lyase, EC 4.3.2.1
   N(omega)-(L-Arginino)succinate <=> L-Arginine + Fumarate  (cytosol)
   Genes: k141_16_121 or k141_20_369

19. L Arginine pyruvate transaminase, EC 2.6.1.84
   L-Arginine + Pyruvate <=> 2-Oxoarginine + L-Alanine  (cytosol)
   Genes: k141_16_425

20. Carbamoyl-phosphate synthase (glutamine-hydrolysing), EC 6.3.5.5
   2 ATP + L-Glutamine + H2O + Bicarbonate => 2 ADP + Carbamoyl phosphate + L-Glutamate + 2 H+ + Phosphate  (cytosol)
   Genes: k141_13_120 or k141_16_140 or k141_16_141 or (k141_16_140 and k141_16_141) or (k141_16_140 and k141_16_458)

21. 5-methylthioribose kinase, EC 2.7.1.100
   5-Methylthio-D-ribose + ATP => 5-Methylthio-5-deoxy-D-ribose 1-phosphate + ADP + H+  (cytosol)

22. 5-methylthioribose-1-phosphate isomerase, EC 5.3.1.23
   5-Methylthio-5-deoxy-D-ribose 1-phosphate <=> 5-Methylthio-5-deoxy-D-ribulose 1-phosphate  (cytosol)

23. 5-Methylthio-5-deoxy-D-ribulose 1-phosphate dehydratase, EC 4.2.1.109
   5-Methylthio-5-deoxy-D-ribulose 1-phosphate => 2,3-diketo-5-methylthio-1-phosphopentane + H2O  (cytosol)

24. L erythro 4 Hydroxyglutamate2 oxoglutarate aminotransferase, EC 2.6.1.23
   2-Oxoglutarate + L erythro 4 Hydroxyglutamate => 4 Hydroxy 2 oxoglutarate + L-Glutamate  (cytosol)
   Genes: k141_16_425

25. L hydroxyproline reductase  NADP, EC 1.5.1.12, 1.5.1.2
   L 1 Pyrroline 3 hydroxy 5 carboxylate + 2 H+ + Nicotinamide adenine dinucleotide phosphate - reduced <=> Trans 4 Hydroxy L proline + Nicotinamide adenine dinucleotide phosphate  (cytosol)
   Genes: k141_16_61

26. Trans-4-Hydroxy-L-proline:NAD+ 5-oxidoreductase Arginine and proline metabolism EC:1.5.1.2, EC 1.5.1.12
   Trans 4 Hydroxy L proline + Nicotinamide adenine dinucleotide <=> L 1 Pyrroline 3 hydroxy 5 carboxylate + 2 H+ + Nicotinamide adenine dinucleotide - reduced  (cytosol)
   Genes: k141_16_61

27. PY5CDHE
   L 1 Pyrroline 3 hydroxy 5 carboxylate + 2 H2O + Nicotinamide adenine dinucleotide phosphate => L erythro 4 Hydroxyglutamate + H+ + Nicotinamide adenine dinucleotide phosphate - reduced  (cytosol)

Genes: k141_20_365, k141_20_364, k141_20_363, k141_20_301, k141_20_362, k141_16_121, k141_20_369, k141_20_368, k141_16_425, k141_13_120, k141_16_140, k141_16_141, k141_16_458, k141_20_403, k141_16_426, k141_16_61, k141_20_366, k141_16_351

Subsystem: Arginine and proline metabolism